Organism: Saccharomyces cerevisiae S288C
Source: YMDB

Proteins:
Probable 1-acyl-sn-glycerol-3-phosphate acyltransferase (SLC1, YDL052C, P33333); Glycerol-3-phosphate O-acyltransferase 1 (GPT1, YBL011W, P32784); Glycerol-3-phosphate O-acyltransferase 2 (GPT2, YKR067W, P36148); Lysophospholipid acyltransferase (ALE1, YOR175C, Q08548); CDP-diacylglycerol--glycerol-3-phosphate 3-phosphatidyltransferase (PGS1, YCL004W, P25578); Phosphatidate cytidylyltransferase (CDS1, YBR029C, P38221); Cardiolipin synthase (CRD1, YDL142C, Q07560); Lipase 5 (TGL5, YOR081C, Q12043); Lipase 4 (TGL4, YKR089C, P36165); Phosphatidylglycerophosphatase GEP4, mitochondrial (GEP4, YHR100C, P38812); Taz1p (N1NWI7); Cld1p (N1P9W4); Mitochondrial distribution and morphology protein 35 (MDM35, YKL053C-A, O60200); Mitochondrial distribution and morphology protein 10 (MDM10, YAL010C, P18409); Maintenance of mitochondrial morphology protein 1 (MMM1, YLL006W, P41800); Mitochondrial distribution and morphology protein 34 (MDM34, YGL219C, P53083); Phosphatidate cytidylyltransferase, mitochondrial (TAM41, YGR046W, P53230); Protein UPS1, mitochondrial (UPS1, YLR193C, Q05776); Lysophosphatidic acid:oleoyl-CoA acyltransferase 1 (LOA1, YPR139C, Q06508); Mitochondrial distribution and morphology protein 12 (MDM12, YOL009C, Q92328)

Metabolites:
Coenzyme A; Glycerol 3-phosphate; Pyrophosphate; LPA(16:0/0:0); Cytidine triphosphate; Palmityl-CoA; Dihydroxyacetone phosphate; Cytidine monophosphate; NADPH; NADP; hexadec-2-enoyl-CoA; palmitoyl-CoA; hydron; water; phosphate; PA(16:0/16:1(9Z)); CL(14:1(9Z)/15:1(9Z)/18:0/25:1(11Z)); 1-MLCL(0:0/16:0/16:0/16:0); 2-MLCL(16:0/16:0/16:0/0:0); CDP-DG(14:1(9Z)/15:1(9Z)); CDP-DG(18:0/25:1(11Z)); PA(14:1(9Z)/15:1(9Z)); PGP(16:0/16:0); PG(16:0/16:0); Glycerone phosphate

Reactions of these enzymes among the pathway's metabolites:
1. PA(14:1(9Z)/15:1(9Z)) + Hydrogen Ion + Cytidine triphosphate => Pyrophosphate + CDP-DG(14:1(9Z)/15:1(9Z)); enzyme: Phosphatidate cytidylyltransferase (CDS1), Phosphatidate cytidylyltransferase, mitochondrial (TAM41)
2. CDP-DG(14:1(9Z)/15:1(9Z)) + Glycerol 3-phosphate => PGP(16:0/16:0) + Hydrogen Ion + Cytidine monophosphate; enzyme: CDP-diacylglycerol--glycerol-3-phosphate 3-phosphatidyltransferase (PGS1)
3. PGP(16:0/16:0) + water => phosphate + PG(16:0/16:0); enzyme: Phosphatidylglycerophosphatase GEP4, mitochondrial (GEP4)
4. PG(16:0/16:0) + CDP-DG(18:0/25:1(11Z)) => Cytidine monophosphate + Hydrogen Ion + CL(14:1(9Z)/15:1(9Z)/18:0/25:1(11Z)); enzyme: Cardiolipin synthase (CRD1)
5. CL(14:1(9Z)/15:1(9Z)/18:0/25:1(11Z)) => 1-MLCL(0:0/16:0/16:0/16:0); enzyme: Cld1p (N1P9W4)
6. 2-MLCL(16:0/16:0/16:0/0:0) => CL(14:1(9Z)/15:1(9Z)/18:0/25:1(11Z)); enzyme: Taz1p (N1NWI7)

Pathway: Cardiolipin Biosynthesis CL(14:1(9Z)/15:1(9Z)/18:0/25:1(11Z)) (PW010969)